One subsystem of allWorkspace (diCenzo-GC/Tn-Core), a genome-scale metabolic model of an organism or community that the file does not name: 44 reactions and 32 genes.
The model file names no subsystems; reactions are grouped by the subsystem or pathway that their identifiers have in BiGG, VMH, KEGG or MetaCyc, so a group may be only a fragment of its pathway.

1. precorrin-6Y:NADP+ oxidoreductase, EC 1.3.1.54
   NADP + Precorrin 6B <=> H+ + NADPH + Precorrin 6A  (cytosol)
   Genes: smc03189
   Note: PROTEIN_ASSOCIATION:cobK;KEGG_RID:R05150;PROTEIN_CLASS:1.3.1.54

2. Precorrin 5 <=> Precorrin 6X, EC 2.1.1.152
   H2O + S-Adenosyl-L-methionine + Precorrin 5 <=> 2 H+ + Acetate + Precorrin 6A + S-Adenosyl-homocysteine  (cytosol)
   Genes: smc03194
   Note: PROTEIN_ASSOCIATION:cobF;KEGG_RID:R05219;PROTEIN_CLASS:2.1.1.152

3. S-Adenosyl-L-methionine:precorrin-4 C20-methyltransferase, EC 2.1.1.130
   H+ + Precorrin 2 + S-Adenosyl-L-methionine <=> Precorrin 3A + S-Adenosyl-homocysteine  (cytosol)
   Genes: smc03191
   Note: PROTEIN_ASSOCIATION:cobI;KEGG_RID:R03948;PROTEIN_CLASS:2.1.1.130

4. rxn07589, EC 2.1.1.196
   S-Adenosyl-L-methionine + Cobalt-precorrin 7 <=> CO2 + S-Adenosyl-homocysteine + Cobalt-precorrin 8  (cytosol)
   Genes: smc03188
   Note: PROTEIN_ASSOCIATION:cobL;KEGG_RID:R07775

5. S-Adenosyl-L-methionine:1-precorrin-6Y C5,15-methyltransferase, EC 2.1.1.132
   Precorrin 6B + 2 S-Adenosyl-L-methionine <=> 2 H+ + CO2 + 2 S-Adenosyl-homocysteine + Precorrin 8  (cytosol)
   Genes: smc03188 or smc03188
   Note: PROTEIN_ASSOCIATION:(cobL or cobL);KEGG_RID:R05149;PROTEIN_CLASS:2.1.1.132

6. S-adenosyl-L-methionine:precorrin-4 C11 methyltransferase, EC 2.1.1.133
   S-Adenosyl-L-methionine + Precorrin 4 <=> H+ + S-Adenosyl-homocysteine + Precorrin 5  (cytosol)
   Genes: smc03187
   Note: PROTEIN_ASSOCIATION:cobM;KEGG_RID:R05181;PROTEIN_CLASS:2.1.1.133

7. S-Adenosyl-L-methionine:uroporphyrin-III C-methyltransferase, EC 2.1.1.107
   2 S-Adenosyl-L-methionine + UroporphyrinogenIII <=> 2 H+ + 2 S-Adenosyl-homocysteine + Precorrin 2  (cytosol)
   Genes: smc01053 or smb20987 or smc04284
   Note: PROTEIN_ASSOCIATION:(cysG or smb20987 or cobA);KEGG_RID:R03194;PROTEIN_CLASS:2.1.1.107

8. rxn07588, EC 2.1.1.-, 2.1.1.132
   S-Adenosyl-L-methionine + Cobalt-precorrin 6B <=> H+ + S-Adenosyl-homocysteine + Cobalt-precorrin 7  (cytosol)
   Genes: smc03188
   Note: PROTEIN_ASSOCIATION:cobL;KEGG_RID:R07774

9. cobalt-precorrin-4 methyltransferase, EC 2.1.1.133
   S-Adenosyl-L-methionine + Cobalt-precorrin 4 <=> Cobalt-precorrin 5 + S-Adenosyl-homocysteine  (cytosol)
   Genes: smc03187
   Note: PROTEIN_ASSOCIATION:cobM;KEGG_RID:R05810;PROTEIN_CLASS:2.1.1.133

10. S-Adenosyl-L-methionine:precorrin-3B C17-methyltransferase, EC 2.1.1.131
   Precorrin 3B + S-Adenosyl-L-methionine <=> 2 H+ + S-Adenosyl-homocysteine + Precorrin 4  (cytosol)
   Genes: smc04285 or smc03190
   Note: PROTEIN_ASSOCIATION:(cobE or cobJ);KEGG_RID:R05180;PROTEIN_CLASS:2.1.1.131

11. precorrin-3B C17-methyltransferase, EC 2.1.1.131
   S-Adenosyl-L-methionine + Cobalt-precorrin 3 <=> H+ + S-Adenosyl-homocysteine + Cobalt-precorrin 4  (cytosol)
   Genes: smc04285 or smc03190
   Note: PROTEIN_ASSOCIATION:(cobE or cobJ);KEGG_RID:R05809;PROTEIN_CLASS:2.1.1.131

12. rxn07586, EC 3.7.1.12
   H2O + Cobalt-precorrin 5 <=> Acetaldehyde + H+ + Cobalt-precorrin 5B  (cytosol)
   Genes: smc04285
   Note: PROTEIN_ASSOCIATION:cobE;KEGG_RID:R07772

13. S-Adenosyl-L-methionine:uroporphyrin-III C-methyltransferase, EC 1.3.1.76
   NAD + Precorrin 2 <=> H+ + NADH + Sirohydrochlorin  (cytosol)
   Genes: (smc01053 or smb20987 or smc04284) or (smc01053 or smb20987)
   Note: PROTEIN_ASSOCIATION:((cysG or smb20987 or cobA) or (cysG or smb20987));KEGG_RID:R03947;PROTEIN_CLASS:1.3.1.76

14. S-Adenosyl-L-methionine:uroporphyrin-III C-methyltransferase, EC 4.99.1.4
   2 H+ + Siroheme <=> Sirohydrochlorin + Fe2+  (cytosol)
   Genes: smc01053 or smb20987
   Note: PROTEIN_ASSOCIATION:(cysG or smb20987);KEGG_RID:R02864;PROTEIN_CLASS:4.99.1.4

15. Protoporphyrin ferro-lyase, EC 4.99.1.1
   Fe2+ + Protoporphyrin <=> 2 H+ + Heme  (cytosol)
   Genes: smc04019
   Note: PROTEIN_ASSOCIATION:hemH;KEGG_RID:R00310;PROTEIN_CLASS:4.99.1.1

16. Heme O synthase, EC 2.5.1.-
   H2O + Heme + Farnesyldiphosphate <=> PPi + hemeO  (cytosol)
   Genes: smc00450
   Note: PROTEIN_ASSOCIATION:ctaB;PROTEIN_CLASS:2.5.1.-

17. Precorrin 8X 11,12-methylmutase, EC 5.4.1.2, 5.4.99.61
   H+ + Precorrin 8 <=> Hydrogenobyrinate  (cytosol)
   Genes: smc03192
   Note: PROTEIN_ASSOCIATION:cobH;KEGG_RID:R05177;PROTEIN_CLASS:5.4.1.2

18. precorrin-8X methylmutase, EC 5.4.1.2, 5.4.99.60
   Cobalt-precorrin 8 <=> Cobyrinate  (cytosol)
   Genes: smc03192
   Note: PROTEIN_ASSOCIATION:cobH;KEGG_RID:R05814;PROTEIN_CLASS:5.4.1.2

19. rxn06979, EC 6.3.5.11
   2 ATP + 2 H2O + 2 L-Glutamine + Cobyrinate <=> 2 H+ + 2 ADP + 2 Phosphate + 2 L-Glutamate + Cob(II)yrinate diamide  (cytosol)
   Genes: smc04282
   Note: PROTEIN_ASSOCIATION:cobB;KEGG_RID:R05815;PROTEIN_CLASS:6.3.1.-

20. adenosylcobyric acid synthase (glutamine-hydrolysing), EC 6.3.5.10
   4 ATP + 4 H2O + 4 L-Glutamine + Adenosyl cobyrinate diamide <=> 4 H+ + 4 ADP + 4 Phosphate + Adenosylcobyric acid + 4 L-Glutamate  (cytosol)
   Genes: smc04309
   Note: PROTEIN_ASSOCIATION:cobQ;KEGG_RID:R05225;PROTEIN_CLASS:6.3.5.10

21. adenosylcobyric acid:(R)-1-aminopropan-2-ol ligase (ADP-forming), EC 6.3.1.10
   ATP + Adenosylcobyric acid + 1-Aminopropan-2-ol <=> H+ + ADP + Phosphate + Adenosyl cobinamide  (cytosol)
   Genes: smc04279
   Note: PROTEIN_ASSOCIATION:cobD;KEGG_RID:R07302;PROTEIN_CLASS:6.3.1.10

22. rxn04413, EC 2.7.1.156
   Adenosyl cobinamide + GTP <=> H+ + GDP + Adenosyl cobinamide phosphate  (cytosol)
   Genes: smc04305
   Note: PROTEIN_ASSOCIATION:cobU;KEGG_RID:R06558;PROTEIN_CLASS:2.7.1.156

23. adenosylcobyric acid:(R)-1-aminopropan-2-yl phosphate ligase, EC 6.3.1.10
   ATP + Adenosylcobyric acid + (R)-1-Aminopropan-2-yl phosphate <=> 2 H+ + ADP + Phosphate + Adenosyl cobinamide phosphate  (cytosol)
   Genes: smc04279
   Note: PROTEIN_ASSOCIATION:cobD;KEGG_RID:R06529;PROTEIN_CLASS:6.3.1.10

24. Adenosyl cobinamide phosphate guanyltransferase, EC 2.7.7.62
   H+ + GTP + Adenosyl cobinamide phosphate <=> PPi + Adenosylcobinamide-GDP  (cytosol)
   Genes: smc04305
   Note: PROTEIN_ASSOCIATION:cobU;KEGG_RID:R05222;PROTEIN_CLASS:2.7.7.62

25. Adenosylcobalamin 5'-phosphate synthase, EC 2.7.8.26
   Adenosylcobinamide-GDP + alpha-Ribazole <=> GMP + Calomide  (cytosol)
   Genes: smc04215
   Note: PROTEIN_ASSOCIATION:cobS;KEGG_RID:R05223;PROTEIN_CLASS:2.7.8.26

26. cob(I)alamin adenosyltransferase, EC 2.5.1.17
   ATP + Cbl <=> Triphosphate + Calomide  (cytosol)
   Genes: smc04302 or smc00731
   Note: PROTEIN_ASSOCIATION:(cobO or smc00731);KEGG_RID:R01492;PROTEIN_CLASS:2.5.1.17

27. ATP:cobinamide Cobeta-adenosyltransferase, EC 2.5.1.17
   ATP + Cobinamide <=> Adenosyl cobinamide + Triphosphate  (cytosol)
   Genes: smc04302 or smc00731
   Note: PROTEIN_ASSOCIATION:(cobO or smc00731);KEGG_RID:R07268;PROTEIN_CLASS:2.5.1.17

28. ATP:cob(I)yrinic acid-a,c-diamide Cobeta-adenosyltransferase, EC 2.5.1.17
   ATP + Cob(I)yrinate diamide <=> Triphosphate + Adenosyl cobyrinate diamide  (cytosol)
   Genes: smc04302 or smc00731
   Note: PROTEIN_ASSOCIATION:(cobO or smc00731);KEGG_RID:R05220;PROTEIN_CLASS:2.5.1.17

29. Adenosyl cobinamide kinase, EC 2.7.1.156
   ATP + Adenosyl cobinamide <=> H+ + ADP + Adenosyl cobinamide phosphate  (cytosol)
   Genes: smc04305
   Note: PROTEIN_ASSOCIATION:cobU;KEGG_RID:R05221;PROTEIN_CLASS:2.7.1.156

30. cobaltochelatase, EC 6.6.1.2
   ATP + H2O + Hydrogenobyrinate diamide + Co2+ <=> 2 H+ + ADP + Phosphate + Cob(II)yrinate diamide  (cytosol)
   Genes: smc00701 or smc00700
   Note: PROTEIN_ASSOCIATION:(cobT or cobS);KEGG_RID:R05227

31. cob(II)yrinic acid-a,c-diamide:FMN oxidoreductase, EC 1.16.8.1
   2 Cob(II)yrinate diamide + FMNH2 <=> 2 H+ + FMN + 2 Cob(I)yrinate diamide  (cytosol)
   Genes: smc00166
   Note: PROTEIN_ASSOCIATION:smc00166;KEGG_RID:R05218;PROTEIN_CLASS:1.16.8.1

32. Nicotinate-nucleotide:dimethylbenzimidazole, EC 2.4.2.21
   Dimethylbenzimidazole + Nicotinate ribonucleotide <=> H+ + Niacin + alpha-Ribazole 5'-phosphate  (cytosol)
   Genes: smc04214
   Note: PROTEIN_ASSOCIATION:cobT;KEGG_RID:R04148;PROTEIN_CLASS:2.4.2.21

33. alpha-ribazole 5-phosphate phosphatase, EC 3.1.3.73
   H2O + alpha-Ribazole 5'-phosphate => H+ + Phosphate + alpha-Ribazole  (cytosol)
   Genes: unknown gene
   Note: PROTEIN_ASSOCIATION:Unknown;KEGG_RID:R04594;PROTEIN_CLASS:3.1.3.73

34. 5-Aminolevulinate hydro-lyase(adding 5-aminolevulinate and, EC 4.2.1.24
   2 5-Aminolevulinate => H+ + 2 H2O + Porphobilinogen  (cytosol)
   Genes: smc01766
   Note: PROTEIN_ASSOCIATION:hemB;KEGG_RID:R00036;PROTEIN_CLASS:4.2.1.24

35. Porphobilinogen ammonia-lyase (polymerizing), EC 2.5.1.61, 4.3.1.8
   H2O + 4 Porphobilinogen => 4 NH3 + Hydroxymethylbilane  (cytosol)
   Genes: smc03231
   Note: PROTEIN_ASSOCIATION:hemC;KEGG_RID:R00084;PROTEIN_CLASS:4.3.1.8

36. Hydroxymethylbilane hydro-lyase(cyclizing), EC 4.2.1.75
   Hydroxymethylbilane <=> H2O + UroporphyrinogenIII  (cytosol)
   Genes: smc03232
   Note: PROTEIN_ASSOCIATION:hemD;KEGG_RID:R03165;PROTEIN_CLASS:4.2.1.75

37. Uroporphyrinogen-III carboxy-lyase, EC 4.1.1.37
   4 H+ + UroporphyrinogenIII <=> 4 CO2 + CoproporphyrinogenIII  (cytosol)
   Genes: smc02794
   Note: PROTEIN_ASSOCIATION:hemE;KEGG_RID:R03197;PROTEIN_CLASS:4.1.1.37

38. coproporphyrinogen-III:S-adenosyl-L-methionine, EC 1.3.98.3, 1.3.99.22
   2 S-Adenosyl-L-methionine + CoproporphyrinogenIII <=> 2 CO2 + 2 L-Methionine + 2 5'-Deoxyadenosine + ProtoporphyrinogenIX  (cytosol)
   Genes: sma1266
   Note: PROTEIN_ASSOCIATION:hemN;KEGG_RID:R06895;PROTEIN_CLASS:1.3.99.22

39. Coproporphyrinogen:oxygen oxidoreductase(decarboxylating), EC 1.3.3.3
   2 H+ + O2 + CoproporphyrinogenIII <=> 2 CO2 + 2 H2O + ProtoporphyrinogenIX  (cytosol)
   Genes: smc00180
   Note: PROTEIN_ASSOCIATION:hemF;KEGG_RID:R03220;PROTEIN_CLASS:1.3.3.3

40. Protoporphyrinogen-IX:oxygen oxidoreductase, EC 1.3.3.4
   3 O2 + 2 ProtoporphyrinogenIX => 6 H2O + 2 Protoporphyrin  (cytosol)
   Genes: unknown gene
   Note: PROTEIN_ASSOCIATION:Unknown;KEGG_RID:R03222;PROTEIN_CLASS:1.3.3.4

41. Uroporphyrinogen I carboxy-lyase, EC 4.1.1.37
   4 H+ + UroporphyrinogenI <=> 4 CO2 + CoproporphyrinogenI  (cytosol)
   Genes: smc02794
   Note: PROTEIN_ASSOCIATION:hemE;KEGG_RID:R04972;PROTEIN_CLASS:4.1.1.37

42. L-threonine-O-3-phosphate carboxy-lyase, EC 4.1.1.81
   H+ + L-Threonine phosphate => CO2 + (R)-1-Aminopropan-2-yl phosphate  (cytosol)
   Genes: smc04281
   Note: PROTEIN_ASSOCIATION:cobC;KEGG_RID:R06530;PROTEIN_CLASS:4.1.1.81

43. precorrin-6A reductase, EC 1.3.1.54
   H+ + NADPH + Cobalt-precorrin 6 <=> NADP + Cobalt-precorrin 6B  (cytosol)
   Genes: smc03189
   Note: PROTEIN_ASSOCIATION:cobK;KEGG_RID:R05812;PROTEIN_CLASS:1.3.1.54

44. L-Glutamyl-tRNA(Glu) synthetase, EC 6.1.1.17, 6.1.1.24
   H+ + ATP + L-Glutamine + tRNA-Glu => PPi + AMP + L-Glutamyl-tRNA-Glu  (cytosol)
   Genes: smc03172
   Note: PROTEIN_ASSOCIATION:gltX;PROTEIN_CLASS:6.1.1.17

Genes: smc03189, smc04285, smc04279, smc01053, smb20987, smc03191, smc03188, smc04214, smc03192, smc03194, smc01766, smc04305, smc03187, smc02794, smc04302, smc00731, smc00701, smc00700, smc04284, sma1266, smc00450, smc04281, smc04282, smc03231, smc04019, smc03190, smc04215, smc00166, smc03232, smc04309, smc00180, smc03172

Subsystem: Porphyrin and chlorophyll metabolism